Biosynthesis of unsaturated fatty acids in Saccharomyces cerevisiae S288C
Subsystem of Model Exported from COBRA Toolbox (hongzhonglu/yeast_GEM_multi_omics_analysis), a genome-scale metabolic model of Saccharomyces cerevisiae S288C. It holds 42 reactions and 8 genes.

1. peroxisomal acyl-CoA thioesterase
   decanoyl-CoA + H2O => CoA + decanoate + H+  (cytoplasm)
   Genes: TES1 [YJR019C]

2. peroxisomal acyl-CoA thioesterase
   H2O + lauroyl-CoA => CoA + H+ + laurate  (cytoplasm)
   Genes: TES1 [YJR019C]

3. peroxisomal acyl-CoA thioesterase
   H2O + palmitoyl-CoA => CoA + H+ + palmitate  (cytoplasm)
   Genes: TES1 [YJR019C]

4. peroxisomal acyl-CoA thioesterase
   H2O + myristoyl-CoA => CoA + H+ + myristate  (cytoplasm)
   Genes: TES1 [YJR019C]

5. peroxisomal acyl-CoA thioesterase
   H2O + stearoyl-CoA => CoA + H+ + stearate  (cytoplasm)
   Genes: TES1 [YJR019C]

6. peroxisomal acyl-CoA thioesterase
   H2O + octanoyl-CoA => CoA + H+ + octanoate  (cytoplasm)
   Genes: TES1 [YJR019C]

7. enoyl-ACP reductase (butanoyl-ACP)
   H+ + NADPH + trans-but-2-enoyl-ACP => NADP(+) + butanoyl-ACP  (cytoplasm)
   Genes: ETR1 [YBR026C]

8. enoyl-ACP reductase (hexanoyl-ACP)
   H+ + NADPH + trans-hex-2-enoyl-ACP => NADP(+) + hexanoyl-ACP  (cytoplasm)
   Genes: ETR1 [YBR026C]

9. enoyl-ACP reductase (octanoyl-ACP)
   H+ + NADPH + trans-oct-2-enoyl-ACP => NADP(+) + octanoyl-ACP  (cytoplasm)
   Genes: ETR1 [YBR026C]

10. B-ketoacyl-CoA reductase ((S)-3-hydroxytetradecanoyl-CoA)
   H+ + 3-oxotetradecanoyl-CoA + NADPH => NADP(+) + (S)-3-hydroxytetradecanoyl-CoA  (cytoplasm)
   Genes: IFA38 [YBR159W]

11. B-hydroxyacyl-CoA dehydratase (trans-tetradec-2-enoyl-CoA)
   (S)-3-hydroxytetradecanoyl-CoA <=> H2O + trans-tetradec-2-enoyl-CoA  (cytoplasm)
   Genes: PHS1 [YJL097W]

12. trans-2-enoyl-CoA reductase (n-C14:0CoA)
   H+ + NADPH + trans-tetradec-2-enoyl-CoA => myristoyl-CoA + NADP(+)  (cytoplasm)
   Genes: TSC13 [YDL015C]

13. B-ketoacyl-CoA reductase ((S)-3-hydroxypalmitoyl-CoA)
   H+ + 3-oxopalmitoyl-CoA + NADPH => NADP(+) + (S)-3-hydroxypalmitoyl-CoA  (cytoplasm)
   Genes: IFA38 [YBR159W]

14. B-hydroxyacyl-CoA dehydratase (trans-hexadec-2-enoyl-CoA)
   (S)-3-hydroxypalmitoyl-CoA <=> H2O + trans-hexadec-2-enoyl-CoA  (cytoplasm)
   Genes: PHS1 [YJL097W]

15. trans-2-enoyl-CoA reductase (n-C16:0CoA)
   H+ + NADPH + trans-hexadec-2-enoyl-CoA => palmitoyl-CoA + NADP(+)  (cytoplasm)
   Genes: TSC13 [YDL015C]

16. elongase II (3-oxooctadecanoyl-CoA)
   malonyl-CoA + H+ + palmitoyl-CoA => CO2 + CoA + 3-oxooctadecanoyl-CoA  (cytoplasm)
   Genes: ELO2 [YCR034W]

17. B-ketoacyl-CoA reductase (3-hydroxyoctadecanoyl-CoA)
   H+ + 3-oxooctadecanoyl-CoA + NADPH => NADP(+) + 3-hydroxyoctadecanoyl-CoA  (cytoplasm)
   Genes: IFA38 [YBR159W]

18. B-hydroxyacyl-CoA dehydratase (trans-octadec-2-enoyl-CoA)
   3-hydroxyoctadecanoyl-CoA <=> H2O + trans-octadec-2-enoyl-CoA  (cytoplasm)
   Genes: PHS1 [YJL097W]

19. trans-2-enoyl-CoA reductase (n-C18:0CoA)
   H+ + NADPH + trans-octadec-2-enoyl-CoA => stearoyl-CoA + NADP(+)  (cytoplasm)
   Genes: TSC13 [YDL015C]

20. elongase II or III (3-oxoicosanoyl-CoA)
   malonyl-CoA + H+ + stearoyl-CoA => CO2 + CoA + 3-oxoicosanoyl-CoA  (cytoplasm)
   Genes: ELO2 [YCR034W] or ELO3 [YLR372W]

21. B-ketoacyl-CoA reductase (3-hydroxyicosanoyl-CoA)
   H+ + 3-oxoicosanoyl-CoA + NADPH => NADP(+) + 3-hydroxyicosanoyl-CoA  (cytoplasm)
   Genes: IFA38 [YBR159W]

22. B-hydroxyacyl-CoA dehydratase (trans-icos-2-enoyl-CoA)
   3-hydroxyicosanoyl-CoA <=> H2O + trans-icos-2-enoyl-CoA  (cytoplasm)
   Genes: PHS1 [YJL097W]

23. trans-2-enoyl-CoA reductase (n-C20:0CoA)
   H+ + NADPH + trans-icos-2-enoyl-CoA => icosanoyl-CoA + NADP(+)  (cytoplasm)
   Genes: TSC13 [YDL015C]

24. elongase II or III (3-oxodocosanoyl-CoA)
   malonyl-CoA + H+ + icosanoyl-CoA => CO2 + CoA + 3-oxodocosanoyl-CoA  (cytoplasm)
   Genes: ELO2 [YCR034W] or ELO3 [YLR372W]

25. B-ketoacyl-CoA reductase (3-hydroxydocosanoyl-CoA)
   H+ + 3-oxodocosanoyl-CoA + NADPH => NADP(+) + 3-hydroxydocosanoyl-CoA  (cytoplasm)
   Genes: IFA38 [YBR159W]

26. B-hydroxyacyl-CoA dehydratase (trans-docos-2-enoyl-CoA)
   3-hydroxydocosanoyl-CoA <=> H2O + trans-docos-2-enoyl-CoA  (cytoplasm)
   Genes: PHS1 [YJL097W]

27. trans-2-enoyl-CoA reductase (n-C22:0CoA)
   H+ + NADPH + trans-docos-2-enoyl-CoA => docosanoyl-CoA + NADP(+)  (cytoplasm)
   Genes: TSC13 [YDL015C]

28. elongase II or III (3-oxotetracosanoyl-CoA)
   malonyl-CoA + H+ + docosanoyl-CoA => CO2 + CoA + 3-oxotetracosanoyl-CoA  (cytoplasm)
   Genes: ELO2 [YCR034W] or ELO3 [YLR372W]

29. B-ketoacyl-CoA reductase (3-hydroxytetracosanoyl-CoA)
   H+ + 3-oxotetracosanoyl-CoA + NADPH => NADP(+) + 3-hydroxytetracosanoyl-CoA  (cytoplasm)
   Genes: IFA38 [YBR159W]
   Note: MetaNetX ID curated (PR #220)

30. B-hydroxyacyl-CoA dehydratase (trans-tetracos-2-enoyl-CoA)
   3-hydroxytetracosanoyl-CoA => H2O + trans-tetracos-2-enoyl-CoA  (cytoplasm)
   Genes: PHS1 [YJL097W]
   Note: MetaNetX ID curated (PR #220) | rxnDirection curated (PR #227)

31. trans-2-enoyl-CoA reductase (n-C24:0CoA)
   H+ + NADPH + trans-tetracos-2-enoyl-CoA => tetracosanoyl-CoA + NADP(+)  (cytoplasm)
   Genes: TSC13 [YDL015C]

32. elongase III (3-oxohexacosanoyl-CoA)
   malonyl-CoA + H+ + tetracosanoyl-CoA => CO2 + CoA + 3-oxohexacosanoyl-CoA  (cytoplasm)
   Genes: ELO3 [YLR372W]

33. B-ketoacyl-CoA reductase ((S)-3-hydroxyhexacosanoyl-CoA)
   H+ + 3-oxohexacosanoyl-CoA + NADPH => NADP(+) + (S)-3-hydroxyhexacosanoyl-CoA  (cytoplasm)
   Genes: IFA38 [YBR159W]

34. B-hydroxyacyl-CoA dehydratase (trans-hexacos-2-enoyl-CoA)
   (S)-3-hydroxyhexacosanoyl-CoA <=> H2O + trans-hexacos-2-enoyl-CoA  (cytoplasm)
   Genes: PHS1 [YJL097W]

35. trans-2-enoyl-CoA reductase (n-C26:0CoA)
   H+ + NADPH + trans-hexacos-2-enoyl-CoA => NADP(+) + hexacosanoyl-CoA  (cytoplasm)
   Genes: TSC13 [YDL015C]

36. stearoyl-CoA desaturase (n-C18:0CoA -> n-C18:1CoA), ER membrane
   H+ + stearoyl-CoA + oxygen + NADH => 2 H2O + NAD + oleoyl-CoA  (cytoplasm)
   Genes: OLE1 [YGL055W]

37. palmitoyl-CoA desaturase (n-C16:0CoA -> n-C16:1CoA), ER membrane
   H+ + palmitoyl-CoA + oxygen + NADH => 2 H2O + palmitoleoyl-CoA(4-) + NAD  (cytoplasm)
   Genes: OLE1 [YGL055W]

38. peroxisomal acyl-CoA thioesterase (4:0)
   H2O + butanoyl-CoA => CoA + 5 H+ + butyrate  (cytoplasm)
   Genes: TES1 [YJR019C]
   Note: model.S(608,926) curated (PR #222)

39. peroxisomal acyl-CoA thioesterase (6:0)
   H2O + hexanoyl-CoA => CoA + 5 H+ + hexanoate  (cytoplasm)
   Genes: TES1 [YJR019C]
   Note: model.S(608,927) curated (PR #222)

40. peroxisomal acyl-CoA thioesterase (16:1)
   H2O + palmitoleoyl-CoA(4-) => CoA + H+ + palmitoleate  (cytoplasm)
   Genes: TES1 [YJR019C]

41. peroxisomal acyl-CoA thioesterase (18:1)
   H2O + oleoyl-CoA => CoA + H+ + oleate  (cytoplasm)
   Genes: TES1 [YJR019C]

42. palmitoyl-CoA hydrolase
   H2O + trans-2,cis-9-octadecadienoyl-CoA => CoA + H+ + (9Z,12Z)-octadecadienoate  (cytoplasm)
   Note: metabolites observed in metabolomics data (PR #156)